A KEGG organism pathway
Organism: Arthrobacter sp. U41 (Prokaryotes > Bacteria > Actinomycetota > Arthrobacter)
Genes are placed on KEGG's reference pathway by orthology. The organism may not use every step.

## Reaction sequence 1 (genes listed for only part of it)
1) Sulfur-carrier protein => Adenylyl-[sulfur-carrier protein]. Reaction R07459. No gene is listed for this step.
2) Adenylyl-[sulfur-carrier protein] => Thiocarboxy-[sulfur-carrier protein]. Reaction R07461. No gene is listed for this step.
3) New starting compound: L-Tyrosine => Iminoglycine. Reaction R10246. No gene is listed for this step.
4) 1-Deoxy-D-xylulose 5-phosphate + Iminoglycine + Thiocarboxy-[sulfur-carrier protein] => 2-[(2R,5Z)-2-Carboxy-4-methylthiazol-5(2H)-ylidene]ethyl phosphate. 1-Deoxy-D-xylulose 5-phosphate + Iminoglycine + Thiocarboxy-[sulfur-carrier protein] <=> 2-[(2R,5Z)-2-Carboxy-4-methylthiazol-5(2H)-ylidene]ethyl phosphate + Sulfur-carrier protein + 2 H2O (R10247, EC 2.8.1.10). Catalysed by thiazole synthase: ASPU41_19835.
5) 2-[(2R,5Z)-2-Carboxy-4-methylthiazol-5(2H)-ylidene]ethyl phosphate => 2-(2-Carboxy-4-methylthiazol-5-yl)ethyl phosphate. Reaction R09977. No gene is listed for this step.
6) New starting compound: Aminoimidazole ribotide => 4-Amino-2-methyl-5-(phosphooxymethyl)pyrimidine. Aminoimidazole ribotide + S-Adenosyl-L-methionine <=> 4-Amino-2-methyl-5-(phosphooxymethyl)pyrimidine + 5'-Deoxyadenosine + L-Methionine + Formate + CO (R03472, EC 4.1.99.17). Catalysed by phosphomethylpyrimidine synthase: ASPU41_18265.
7) 4-Amino-2-methyl-5-(phosphooxymethyl)pyrimidine => 4-Amino-5-hydroxymethyl-2-methylpyrimidine diphosphate. ATP + 4-Amino-2-methyl-5-(phosphooxymethyl)pyrimidine <=> ADP + 4-Amino-5-hydroxymethyl-2-methylpyrimidine diphosphate (R04509, EC 2.7.4.7). Catalysed by hydroxymethylpyrimidine/phosphomethylpyrimidine kinase: ASPU41_17670.
8) 4-Amino-5-hydroxymethyl-2-methylpyrimidine diphosphate + 2-(2-Carboxy-4-methylthiazol-5-yl)ethyl phosphate => Thiamin monophosphate. 4-Amino-5-hydroxymethyl-2-methylpyrimidine diphosphate + 2-(2-Carboxy-4-methylthiazol-5-yl)ethyl phosphate <=> Thiamin monophosphate + Diphosphate + CO2 (R10712, EC 2.5.1.3). Catalysed by thiamine-phosphate pyrophosphorylase: ASPU41_19850.
9) Thiamin monophosphate => Thiamin diphosphate. ATP + Thiamin monophosphate <=> ADP + Thiamin diphosphate (R00617, EC 2.7.4.16). Catalysed by thiamine-monophosphate kinase: ASPU41_18415.

## Reaction sequence 2 (genes listed for only part of it)
1) 5-(2-Hydroxyethyl)-4-methylthiazole => 4-Methyl-5-(2-phosphooxyethyl)thiazole. Reaction R04448. No gene is listed for this step.
2) New starting compound: 4-Amino-5-hydroxymethyl-2-methylpyrimidine => 4-Amino-2-methyl-5-(phosphooxymethyl)pyrimidine. ATP + 4-Amino-5-hydroxymethyl-2-methylpyrimidine <=> ADP + 4-Amino-2-methyl-5-(phosphooxymethyl)pyrimidine (R03471, EC 2.7.1.49). Catalysed by hydroxymethylpyrimidine/phosphomethylpyrimidine kinase: ASPU41_17670.
3) 4-Amino-2-methyl-5-(phosphooxymethyl)pyrimidine => 4-Amino-5-hydroxymethyl-2-methylpyrimidine diphosphate. Reaction R04509 (ASPU41_17670), as in step 7 of reaction sequence 1.
4) 4-Amino-5-hydroxymethyl-2-methylpyrimidine diphosphate + 4-Methyl-5-(2-phosphooxyethyl)thiazole => Thiamin monophosphate. 4-Amino-5-hydroxymethyl-2-methylpyrimidine diphosphate + 4-Methyl-5-(2-phosphooxyethyl)thiazole <=> Diphosphate + Thiamin monophosphate (R03223, EC 2.5.1.3). Catalysed by thiamine-phosphate pyrophosphorylase: ASPU41_19850.

## Further reactions
Thiamin monophosphate => Thiamine. Thiamin monophosphate + H2O <=> Thiamine + Orthophosphate (R02135, EC 3.1.3.100). Catalysed by ribosome biogenesis GTPase / thiamine phosphate phosphatase: ASPU41_19240.
Thiamin diphosphate => Thiamin monophosphate. Thiamin diphosphate + H2O <=> Thiamin monophosphate + Orthophosphate (R00615, EC 3.6.1.-). Catalysed by ribosome biogenesis GTPase / thiamine phosphate phosphatase: ASPU41_19240.
Thiamin diphosphate => Thiamin triphosphate. Thiamin diphosphate + ADP <=> Thiamin triphosphate + AMP (R11319, EC 2.7.4.3). Catalysed by adenylate kinase: ASPU41_00760.
D-Glyceraldehyde 3-phosphate + Pyruvate => 1-Deoxy-D-xylulose 5-phosphate. Pyruvate + D-Glyceraldehyde 3-phosphate <=> 1-Deoxy-D-xylulose 5-phosphate + CO2 (R05636, EC 2.2.1.7). Catalysed by 1-deoxy-D-xylulose-5-phosphate synthase: ASPU41_13510.
[Enzyme]-cysteine + L-Cysteine => [Enzyme]-S-sulfanylcysteine. [Enzyme]-cysteine + L-Cysteine <=> [Enzyme]-S-sulfanylcysteine + L-Alanine (R07460, EC 2.8.1.7). Catalysed by cysteine desulfurase: ASPU41_18710, ASPU41_19590.

## Other genes on the map
ASPU41_00220: ribosome small subunit-dependent GTPase

This pathway is Thiamine metabolism - Arthrobacter sp. U41.
KEGG pathway aru00730
Class: Metabolism > Metabolism of cofactors and vitamins
